Cardiolipin Biosynthesis CL(i-12:0/i-19:0/i-21:0/a-17:0) (SMP0053597, PW054505)

Organism: Homo sapiens
Category: Disease

Steps:
1. NADH + Dihydroxyacetone phosphate + Hydrogen Ion => NAD + Glycerol 3-phosphate; catalysed by Glycerol-3-phosphate dehydrogenase [NAD(+)], cytoplasmic (GPD1)
2. Isododecanoyl-CoA + Glycerol 3-phosphate => Coenzyme A + LPA(i-12:0/0:0); catalysed by Glycerol-3-phosphate acyltransferase 1, mitochondrial (GPAM)
3. LPA(i-12:0/0:0) + Isononadecanoyl-CoA => Coenzyme A + PA(i-12:0/i-19:0); catalysed by 1-acyl-sn-glycerol-3-phosphate acyltransferase epsilon (AGPAT5)
4. Cytidine triphosphate + PA(i-12:0/i-19:0) => CDP-DG(i-12:0/i-19:0) + Pyrophosphate; catalysed by Phosphatidate cytidylyltransferase 2 (CDS2); EC 2.7.7.41
5. CDP-DG(i-12:0/i-19:0) + Glycerol 3-phosphate => Cytidine monophosphate + PGP(i-12:0/i-19:0); catalysed by CDP-diacylglycerol--glycerol-3-phosphate 3-phosphatidyltransferase, mitochondrial (PGS1); EC 2.7.8.5
6. Water + PGP(i-12:0/i-19:0) => PG(i-12:0/i-19:0) + Phosphate; catalysed by Phosphatidylglycerophosphatase and protein-tyrosine phosphatase 1 (PTPMT1)
7. CDP-DG(i-21:0/a-17:0) + PG(i-12:0/i-19:0) => Cytidine monophosphate + CL(i-12:0/i-19:0/i-21:0/a-17:0); catalysed by Cardiolipin synthase (CRLS1)

Linked pathways:
Glycolysis via Dihydroxyacetone phosphate

Proteins:
Phosphatidate cytidylyltransferase 2 (CDS2, O95674); Cardiolipin synthase (CRLS1, Q9UJA2); CDP-diacylglycerol--glycerol-3-phosphate 3-phosphatidyltransferase, mitochondrial (PGS1, Q32NB8); Glycerol-3-phosphate acyltransferase 1, mitochondrial (GPAM, Q9HCL2); Glycerol-3-phosphate dehydrogenase [NAD(+)], cytoplasmic (GPD1, P21695); Phosphatidylglycerophosphatase and protein-tyrosine phosphatase 1 (PTPMT1, Q8WUK0); 1-acyl-sn-glycerol-3-phosphate acyltransferase epsilon (AGPAT5, Q9NUQ2)

Metabolites:
CDP-DG(i-12:0/i-19:0); CDP-DG(i-21:0/a-17:0); CL(i-12:0/i-19:0/i-21:0/a-17:0); Coenzyme A; Cytidine monophosphate; Cytidine triphosphate; Dihydroxyacetone phosphate; Glycerol 3-phosphate; Hydrogen Ion; Isododecanoyl-CoA; Isononadecanoyl-CoA; LPA(i-12:0/0:0); NAD; NADH; PA(i-12:0/i-19:0); PG(i-12:0/i-19:0); PGP(i-12:0/i-19:0); Phosphate; Pyrophosphate; Water

Summary:
Cardiolipin (CL) is an important component of the inner mitochondrial membrane where it constitutes about 20% of the total lipid composition. It is essential for the optimal function of numerous enzymes that are involved in mitochondrial energy metabolism. (Wikipedia) Cardiolipin biosynthesis occurs mainly in the mitochondria, but there also exists an alternative synthesis route for CDP-diacylglycerol that takes place in the endoplasmic reticulum. This second route may supplement this pathway. All membrane-localized enzymes are coloured dark green in the image. First, dihydroxyacetone phosphate (or glycerone phosphate) from glycolysis is used by the cytosolic enzyme glycerol-3-phosphate dehydrogenase [NAD(+)] to synthesize sn-glycerol 3-phosphate. Second, the mitochondrial outer membrane enzyme glycerol-3-phosphate acyltransferase esterifies an acyl-group to the sn-1 position of sn-glycerol 3-phosphate to form 1-acyl-sn-glycerol 3-phosphate (lysophosphatidic acid or LPA). Third, the enzyme 1-acyl-sn-glycerol-3-phosphate acyltransferase converts LPA into phosphatidic acid (PA or 1,2-diacyl-sn-glycerol 3-phosphate) by esterifying an acyl-group to the sn-2 position of the glycerol backbone. PA is then transferred to the inner mitochondrial membrane to continue cardiolipin synthesis. Fourth, magnesium-dependent phosphatidate cytidylyltransferase catalyzes the conversion of PA into CDP-diacylglycerol. Fifth, CDP-diacylglycerol--glycerol-3-phosphate 3-phosphatidyltransferase synthesizes phosphatidylglycerophosphate (PGP). Sixth, phosphatidylglycerophosphatase and protein-tyrosine phosphatase dephosphorylates PGP to form phosphatidylglycerol (PG). Last, cardiolipin synthase catalyzes the synthesis of cardiolipin by transferring a phosphatidyl group from a second CDP-diacylglycerol to PG. It requires a divalent metal cation cofactor. Newly synthesized cardiolipins undergo remodeling, a process carried out by the enzyme tafazzin. A mutated tafazzin gene disrupts this post-synthetic remodeling and causes Barth syndrome (BTHS), an X-linked human disease (PMID: 16973164). BTHS patients seem to lack acyl specificity and consequently, many potential cardiolipin species can exist (PMID: 16226238).

References:
PMID 16678169, PMID 21173190, PMID 22409430, PMID 18238778, PMID 16460752, PMID 24549054, PMID 7772607, PMID 14702039, PMID 17974005